lane122s000519_bin.3.s (franciscozorrilla/soil_auxo): Valine, leucine, and isoleucine metabolism
Organism: an organism or community that the file does not name
19 reactions and 17 genes.
The model file names no subsystems; reactions are grouped by the subsystem or pathway that their identifiers have in BiGG, VMH, KEGG or MetaCyc, so a group may be only a fragment of its pathway.

reaction | equation | compartment | EC | gene rule | PMID
3AIBT2: L 3 aminoisobutyrate transaminase | L-Alanine + (S)-Methylmalonate semialdehyde ⇌ L-3-Amino-isobutanoate + Pyruvate | cytosol | - | - | -
ACHBS: 2-aceto-2-hydroxybutanoate synthase | 2-Oxobutanoate + H+ + Pyruvate → (S)-2-Aceto-2-hydroxybutanoate + CO2 | cytosol | 2.2.1.6 | NODE_1_length_1116565_cov_55_245852_164 or NODE_1_length_1116565_cov_55_245852_71 or NODE_2_length_1032879_cov_58_746783_2 or (NODE_1_length_1116565_cov_55_245852_164 and NODE_1_length_1116565_cov_55_245852_165) | -
KARA2: Ketol-acid reductoisomerase (2-Acetolactate) | (S)-2-Aceto-2-hydroxybutanoate + H+ + NADPH ⇌ (R)-2,3-Dihydroxy-3-methylpentanoate + NADP+ | cytosol | 1.1.1.86 | NODE_1_length_1116565_cov_55_245852_177 | -
DHAD2: Dihydroxy-acid dehydratase (2,3-dihydroxy-3-methylpentanoate) | (R)-2,3-Dihydroxy-3-methylpentanoate → (S)-3-Methyl-2-oxopentanoate + H2O | cytosol | 4.2.1.9 | NODE_9_length_211221_cov_65_931540_188 or NODE_9_length_211221_cov_65_931540_197 | -
ILETA: Isoleucine transaminase | 2-Oxoglutarate + L-Isoleucine ⇌ (S)-3-Methyl-2-oxopentanoate + L-Glutamate | cytosol | 2.6.1.42 | NODE_10_length_208034_cov_60_410974_138 or NODE_2_length_1032879_cov_58_746783_362 | -
LEUTA: Leucine transaminase | 2-Oxoglutarate + L-Leucine ⇌ 4-Methyl-2-oxopentanoate + L-Glutamate | cytosol | 2.6.1.42, 2.6.1.6, 2.6.1.67 | NODE_2_length_1032879_cov_58_746783_362 | -
LEUTAi: Leucine transaminase (irreversible) | 4-Methyl-2-oxopentanoate + L-Glutamate → 2-Oxoglutarate + L-Leucine | cytosol | 2.6.1.42, 2.6.1.6, 2.6.1.67 | NODE_10_length_208034_cov_60_410974_138 | -
VALTA: Valine transaminase | 2-Oxoglutarate + L-Valine ⇌ 3-Methyl-2-oxobutanoate + L-Glutamate | cytosol | 2.6.1.42, 2.6.1.6 | NODE_10_length_208034_cov_60_410974_138 or NODE_2_length_1032879_cov_58_746783_362 | -
IPPS: 2-isopropylmalate synthase | 3-Methyl-2-oxobutanoate + Acetyl-CoA + H2O → 3-Carboxy-3-hydroxy-4-methylpentanoate + CoA + H+ | cytosol | 2.3.3.13 | - | -
IPPMIb: 2-isopropylmalate hydratase | 2-Isopropylmaleate + H2O ⇌ 3-Carboxy-3-hydroxy-4-methylpentanoate | cytosol | 4.2.1.33 | NODE_3_length_535784_cov_66_947266_369 or (NODE_3_length_535784_cov_66_947266_369 and NODE_3_length_535784_cov_66_947266_422) | -
ACLS: Acetolactate synthase | H+ + 2 Pyruvate → (S)-2-Acetolactate + CO2 | cytosol | 2.2.1.6 | NODE_1_length_1116565_cov_55_245852_164 or NODE_1_length_1116565_cov_55_245852_71 or NODE_2_length_1032879_cov_58_746783_2 or (NODE_1_length_1116565_cov_55_245852_164 and NODE_1_length_1116565_cov_55_245852_165) | -
KARA1: Ketol-acid reductoisomerase (2,3-dihydroxy-3-methylbutanoate) | (R)-2,3-Dihydroxy-3-methylbutanoate + NADP+ ⇌ (S)-2-Acetolactate + H+ + NADPH | cytosol | 1.1.1.383, 1.1.1.86 | NODE_1_length_1116565_cov_55_245852_177 | -
ACOADH2: Acyl CoA dehydrogenase  isobutyryl CoA | 2 Isobutyryl-CoA + O2 → 2 2-Methylprop-2-enoyl-CoA + 2 H2O | cytosol | 1.3.99.2 | NODE_1_length_1116565_cov_55_245852_334 or NODE_2_length_1032879_cov_58_746783_919 | -
DHAD1: Dihydroxy-acid dehydratase (2,3-dihydroxy-3-methylbutanoate) | (R)-2,3-Dihydroxy-3-methylbutanoate → 3-Methyl-2-oxobutanoate + H2O | cytosol | 4.2.1.9 | NODE_9_length_211221_cov_65_931540_188 or NODE_9_length_211221_cov_65_931540_197 | -
IPMD: 3-isopropylmalate dehydrogenase | 3-Carboxy-2-hydroxy-4-methylpentanoate + NAD+ → 3-Carboxy-4-methyl-2-oxopentanoate + H+ + NADH | cytosol | 1.1.1.85 | NODE_4_length_341324_cov_61_954277_270 | -
OMCDC: 2-Oxo-4-methyl-3-carboxypentanoate decarboxylation | 3-Carboxy-4-methyl-2-oxopentanoate + H+ → 4-Methyl-2-oxopentanoate + CO2 | cytosol | 1.1.1.85 | none (spontaneous) | -
IPPMIa: 3-isopropylmalate dehydratase | 3-Carboxy-2-hydroxy-4-methylpentanoate ⇌ 2-Isopropylmaleate + H2O | cytosol | 4.2.1.33 | NODE_3_length_535784_cov_66_947266_369 or (NODE_3_length_535784_cov_66_947266_369 and NODE_3_length_535784_cov_66_947266_422) | -
THRD_L: L-threonine deaminase | L-Threonine → 2-Oxobutanoate + Ammonium | cytosol | 4.3.1.19 | NODE_1_length_1116565_cov_55_245852_565 or NODE_6_length_251609_cov_64_146280_89 or NODE_8_length_245290_cov_68_126914_1 | -
ilvg: Isoleucine biosynthesi step i | 2-Oxobutanoate + Hydroxy ethyl Thiamin diphosphate → (S)-2-Aceto-2-hydroxybutanoate + Thiamine diphosphate | cytosol | - | NODE_1_length_1116565_cov_55_245852_164 or NODE_1_length_1116565_cov_55_245852_71 | -

Genes: NODE_1_length_1116565_cov_55_245852_164, NODE_1_length_1116565_cov_55_245852_71, NODE_2_length_1032879_cov_58_746783_2, NODE_1_length_1116565_cov_55_245852_165, NODE_1_length_1116565_cov_55_245852_334, NODE_2_length_1032879_cov_58_746783_919, NODE_9_length_211221_cov_65_931540_188, NODE_9_length_211221_cov_65_931540_197, NODE_10_length_208034_cov_60_410974_138, NODE_2_length_1032879_cov_58_746783_362, NODE_4_length_341324_cov_61_954277_270, NODE_3_length_535784_cov_66_947266_369, NODE_3_length_535784_cov_66_947266_422, NODE_1_length_1116565_cov_55_245852_177, NODE_1_length_1116565_cov_55_245852_565, NODE_6_length_251609_cov_64_146280_89, NODE_8_length_245290_cov_68_126914_1